Cholesterol metabolism in Streptococcus agalactiae 09mas018883
Subsystem of AGORA2 Streptococcus agalactiae 09mas018883, a genome-scale metabolic model of Streptococcus agalactiae 09mas018883, version 2.01. It holds 4 reactions and 3 genes.

reaction | equation | compartment | EC | gene rule | PMID
Dimethylallyltranstransferase | Dimethylallyl diphosphate + Isopentenyl diphosphate → Geranyl diphosphate + Diphosphate | cytosol | 2.5.1.1 | unknown gene and BSA_RS02895 and unknown genes | -
Geranyltranstransferase | Geranyl diphosphate + Isopentenyl diphosphate → Farnesyl diphosphate + Diphosphate | cytosol | 2.5.1.10 | (unknown gene and BSA_RS02895 and unknown genes or BSA_RS02895 | -
Farnesyltranstransferase | Farnesyl diphosphate + Isopentenyl diphosphate → 2-trans,6-trans,10-trans-geranylgeranyl diphosphate(3-) + Diphosphate | cytosol | 2.5.1.29 | BSA_RS08820 | -
Farnesyltranstransferase (Trans, Trans, Cis-Geranylgeranyl Diphosphate-Generating) | Farnesyl diphosphate + Isopentenyl diphosphate → Diphosphate + trans,trans,cis-Geranylgeranyl diphosphate | cytosol | 2.5.1.- | BSA_RS09515 | -